Path2Models BMID000000141946: Amino sugar and nucleotide sugar metabolism
Organism: Spirochaeta caldaria (strain ATCC 51460 / DSM 7334 / H1)
35 reactions and 49 genes.
The model assigns no subsystems; reactions are grouped by the KEGG pathway of their KEGG reaction, so a group may be only a fragment of its pathway. Arrows are two-way because the pipeline did not curate directions.

- UDP-D-glucose(2-) <=> UDP-alpha-D-galactose in the intracellular. UDP-glucose 4-epimerase (EC 5.1.3.2), encoded by Spica_0751 or MetaCyc_GHIK_544_MONOMER or MetaCyc_GHIK_771_MONOMER.
- alpha-D-galactose 1-phosphate(2-) + UDP-D-glucose(2-) <=> alpha-D-glucose 1-phosphate(2-) + UDP-alpha-D-galactose in the intracellular. UDP-glucose:alpha-D-galactose-1-phosphate uridylyltransferase (EC 2.7.7.12), encoded by Spica_0454 or MetaCyc_GHIK_473_MONOMER.
- alpha-D-glucose 6-phosphate(2-) <=> alpha-D-glucose 1-phosphate(2-) in the intracellular. alpha-D-Glucose 1-phosphate 1,6-phosphomutase (EC 5.4.2.10, 5.4.2.2, 5.4.2.5, 5.4.2.6, 5.4.2.8), encoded by Spica_1029 or MetaCyc_GHIK_1058_MONOMER or MetaCyc_GHIK_1068_MONOMER.
- H(+) + diphosphate(3-) + UDP-D-glucose(2-) <=> H(+) + UTP (3-) + alpha-D-glucose 1-phosphate(2-) in the intracellular. UTP:alpha-D-glucose-1-phosphate uridylyltransferase (EC 2.7.7.9), encoded by Spica_2096 or MetaCyc_GHIK_2151_MONOMER.
- H(+) + ATP + alpha-D-glucose 1-phosphate(2-) <=> diphosphate(3-) + ADP-D-glucose in the intracellular. ATP:alpha-D-glucose-1-phosphate adenylyltransferase (EC 2.7.7.27), encoded by Spica_1248 or MetaCyc_GHIK_1288_MONOMER.
- H(+) + diphosphate(3-) + CMP-N-acetyl-beta-neuraminate <=> N-acetylneuraminate + CTP(3-) in the intracellular. CTP:N-acetylneuraminate cytidylyltransferase (EC 2.7.7.43), encoded by Spica_0514.
- H2O + N-acetyl-alpha-D-mannosamine + phosphoenolpyruvate <=> N-acetylneuraminate + phosphate in the intracellular. phosphoenolpyruvate:N-acetyl-D-mannosamine C-(1-carboxyvinyl)transferase (phosphate-hydrolysing, 2-carboxy-2-oxoethyl-forming) (EC 2.5.1.56, 4.1.3.19), encoded by Spica_0510 or Spica_1337.
- H(+) + diphosphate(3-) + CMP-N-glycoloyl-beta-neuraminate(2-) <=> N-glycoloylneuraminate + CTP(3-) in the intracellular. CTP:N-glycoloylneuraminate cytidylyltransferase (EC 2.7.7.43), encoded by Spica_0514.
- H(+) + diphosphate(3-) + UDP-alpha-D-galactose <=> H(+) + UTP (3-) + alpha-D-galactose 1-phosphate(2-) in the intracellular. UTP:alpha-D-galactose-1-phosphate uridylyltransferase (EC 2.7.7.10), encoded by Spica_0454.
- H(+) + alpha-D-galactose 1-phosphate(2-) + ADP <=> ATP + D-galactopyranose in the intracellular. ATP:D-galactose 1-phosphotransferase (EC 2.7.1.6), encoded by Spica_0453 or Spica_1313.
- H(+) + GTP + alpha-D-mannose 1-phosphate(2-) <=> diphosphate(3-) + GDP-alpha-D-mannose in the intracellular. GTP:alpha-D-mannose-1-phosphate guanylyltransferase (EC 2.7.7.13), encoded by MetaCyc_GHIK_2423_MONOMER.
- UDP-alpha-D-galacturonate <=> UDP-alpha-D-glucuronate(3-) in the intracellular. UDP-glucuronate 4-epimerase (EC 5.1.3.6), encoded by Spica_1469 or MetaCyc_GHIK_1513_MONOMER.
- H2O + UDP-D-glucose(2-) + 2 NAD(+) <=> 3 H(+) + 2 NADH(2-) + UDP-alpha-D-glucuronate(3-) in the intracellular. UDP-glucose:NAD+ 6-oxidoreductase (EC 1.1.1.22), encoded by Spica_1455 or MetaCyc_GHIK_1499_MONOMER.
- H(+) + NADH(2-) + UDP-N-acetyl-3-O-(1-carboxylatovinyl)-alpha-D-glucosamine <=> UDP-N-acetyl-alpha-D-muramate + NAD(+) in the intracellular. UDP-N-acetylmuramate:NADP+ oxidoreductase (EC 1.1.1.158), encoded by Spica_0669.
- H(+) + UDP-N-acetyl-3-O-(1-carboxylatovinyl)-alpha-D-glucosamine + NADPH <=> NADP(+) + UDP-N-acetyl-alpha-D-muramate in the intracellular. UDP-N-acetylmuramate:NADP+ oxidoreductase (EC 1.1.1.158), encoded by Spica_0669 or MetaCyc_GHIK_689_MONOMER.
- H2O + UDP-N-acetyl-alpha-D-glucosamine(2-) <=> H(+) + UDP + N-acetyl-alpha-D-mannosamine in the intracellular. UDP-N-acetyl-D-glucosamine 2-epimerase (EC 3.2.1.-, 3.2.1.183, 5.1.3.14), encoded by Spica_0526 or MetaCyc_GHIK_531_MONOMER.
- H2O + N-acetyl-D-glucosamine 6-phosphate <=> acetate + 2-ammonio-2-deoxy-D-glucopyranose 6-phosphate(1-) in the intracellular. N-Acetyl-D-glucosamine-6-phosphate amidohydrolase (EC 3.5.1.25), encoded by Spica_2472 or MetaCyc_GHIK_2529_MONOMER.
- L-glutamine zwitterion + beta-D-fructofuranose 6-phosphate(2-) <=> 2-ammonio-2-deoxy-D-glucopyranose 6-phosphate(1-) + L-glutamate in the intracellular. L-glutamine:D-fructose-6-phosphate isomerase (deaminating) (EC 2.6.1.16), encoded by Spica_2048 or Spica_1917 or Spica_2473 or MetaCyc_GHIK_2101_MONOMER.
- H2O + 2-ammonio-2-deoxy-D-glucopyranose 6-phosphate(1-) <=> NH4(+) + beta-D-fructofuranose 6-phosphate(2-) in the intracellular. D-glucosamine-6-phosphate aminohydrolase (ketol isomerizing) (EC 3.5.99.6), encoded by Spica_2473 or Spica_1917 or Spica_2048 or MetaCyc_GHIK_2530_MONOMER.
- beta-D-fructofuranose 6-phosphate(2-) <=> alpha-D-glucose 6-phosphate(2-) in the intracellular. alpha-D-Glucose 6-phosphate ketol-isomerase (EC 5.3.1.9), encoded by Spica_1168 or MetaCyc_GHIK_1207_MONOMER.
- H(+) + alpha-D-glucose 6-phosphate(2-) + ADP <=> ATP + alpha-D-glucose in the intracellular. ATP:alpha-D-glucose 6-phosphotransferase (EC 2.7.1.1, 2.7.1.2), encoded by Spica_0992 or MetaCyc_GHIK_1021_MONOMER.
- an oligophosphate + alpha-D-glucose <=> an oligophosphate + alpha-D-glucose 6-phosphate(2-) in the intracellular. Polyphosphate:D-glucose 6-phosphotransferase (EC 2.7.1.63), encoded by Spica_0992.
- H(+) + ADP + beta-D-fructofuranose 6-phosphate(2-) <=> beta-D-fructofuranose + ATP in the intracellular. ATP:D-fructose 6-phosphotransferase (EC 2.7.1.1, 2.7.1.4), encoded by Spica_0992 or Spica_2257 or MetaCyc_GHIK_2312_MONOMER.
- beta-D-fructofuranose 6-phosphate(2-) <=> D-mannopyranose 6-phosphate(2-) in the intracellular. D-mannose-6-phosphate aldose-ketose-isomerase (EC 5.3.1.8), encoded by Spica_1702 or MetaCyc_GHIK_1751_MONOMER.
- H(+) + D-mannopyranose 6-phosphate(2-) + ADP <=> D-mannopyranose + ATP in the intracellular. ATP:D-mannose 6-phosphotransferase (EC 2.7.1.1, 2.7.1.7), encoded by Spica_0992.
- 2 H(+) + D-mannopyranose 6-phosphate(2-) + Protein histidine <=> D-mannopyranose + Protein N(pi)-phospho-L-histidine in the intracellular. Protein-N(pai)-phosphohistidine:sugar N(pai)-phosphotransferase (EC 2.7.1.69), encoded by Spica_0992.
- alpha-D-mannose 1-phosphate(2-) <=> D-mannopyranose 6-phosphate(2-) in the intracellular. D-mannose 6-phosphate 1,6-phosphomutase (EC 5.4.2.8), encoded by MetaCyc_GHIK_1058_MONOMER.
- H(+) + 2-ammonio-2-deoxy-D-glucopyranose 6-phosphate(1-) + ADP <=> ATP + 2-ammonio-2-deoxy-D-glucopyranose in the intracellular. ATP:D-glucosamine 6-phosphotransferase (EC 2.7.1.1, 2.7.1.59, 2.7.1.8), encoded by Spica_0992.
- H(+) + CoA + N-acetyl-D-glucosamine 6-phosphate <=> acetyl-CoA(4-) + 2-ammonio-2-deoxy-D-glucopyranose 6-phosphate(1-) in the intracellular. acetyl-CoA:D-glucosamine-6-phosphate N-acetyltransferase (EC 2.3.1.4), encoded by Spica_2472.
- UDP-N-acetyl-alpha-D-glucosamine(2-) <=> UDP-N-acetyl-alpha-D-mannosamine in the intracellular. UDP-N-acetyl-D-glucosamine 2-epimerase (EC 5.1.3.14), encoded by Spica_0526 or MetaCyc_GHIK_546_MONOMER.
- UDP-N-acetyl-alpha-D-glucosamine(2-) + phosphoenolpyruvate <=> UDP-N-acetyl-3-O-(1-carboxylatovinyl)-alpha-D-glucosamine + phosphate in the intracellular. Phosphoenolpyruvate:UDP-N-acetyl-D-glucosamine 1-carboxyvinyl-transferase (EC 2.5.1.7), encoded by Spica_0225 or MetaCyc_GHIK_232_MONOMER.
- N,N'-diacetylchitobiose + H2O <=> 2 N-acetyl-D-glucosamine in the intracellular. chitobiose N-acetylglucosaminohydrolase (EC 3.2.1.52), encoded by Spica_0844 or Spica_1933.
- N-acetyl-D-mannosamine-6-phosphate + H2O + phosphoenolpyruvate <=> N-acetylneuraminate-9-phosphate + phosphate in the intracellular. phosphoenolpyruvate:N-acetyl-D-mannosamine-6-phosphate C-(1-carboxyvinyl)transferase (phosphate-hydrolysing, 2-carboxy-2-oxoethyl-forming) (EC 2.5.1.56, 2.5.1.57), encoded by Spica_0510 or Spica_1337.
- H2O + 1,4-beta-D-Xylan <=> D-xylose + 1,4-beta-D-Xylan in the intracellular. D-xylose xylohydrolase (EC 3.2.1.37), encoded by Spica_2456.
- H2O + Arabinan <=> L-arabinopyranose + Arabinan in the intracellular. alpha-L-arabinan arabinofuranohydrolase (EC 3.2.1.55), encoded by Spica_0716 or Spica_2022.

Genes: Spica_1168, MetaCyc_GHIK_1207_MONOMER, Spica_1029, MetaCyc_GHIK_1058_MONOMER, MetaCyc_GHIK_1068_MONOMER, Spica_0992, MetaCyc_GHIK_1021_MONOMER, Spica_2096, MetaCyc_GHIK_2151_MONOMER, Spica_1455, MetaCyc_GHIK_1499_MONOMER, Spica_2257, MetaCyc_GHIK_2312_MONOMER, Spica_1702, MetaCyc_GHIK_1751_MONOMER, Spica_0751, MetaCyc_GHIK_544_MONOMER, MetaCyc_GHIK_771_MONOMER, Spica_0454, MetaCyc_GHIK_473_MONOMER, Spica_0453, Spica_1313, Spica_2048, Spica_1917, Spica_2473, MetaCyc_GHIK_2101_MONOMER, Spica_2456, Spica_1469, MetaCyc_GHIK_1513_MONOMER, Spica_1248, MetaCyc_GHIK_1288_MONOMER, Spica_0526, MetaCyc_GHIK_531_MONOMER, Spica_0514, MetaCyc_GHIK_2530_MONOMER, Spica_2472, MetaCyc_GHIK_2529_MONOMER, MetaCyc_GHIK_546_MONOMER, Spica_0225, MetaCyc_GHIK_232_MONOMER, Spica_0669, MetaCyc_GHIK_689_MONOMER, Spica_0510, Spica_1337, Spica_0844, Spica_1933, Spica_0716, Spica_2022, MetaCyc_GHIK_2423_MONOMER